# Toluene degradation - Bordetella sp. J329
KEGG pathway boj00623
Organism: Bordetella sp. J329 (Prokaryotes > Bacteria > Betaproteobacteria > Bordetella)
Derived from the reference map by orthology, which does not show that the pathway is active here.
Class: Metabolism > Xenobiotics biodegradation and metabolism

## Reactions
  Benzaldehyde => Benzoate. Benzaldehyde + NAD+ + H2O <=> Benzoate + NADH + H+ (R01419, EC 1.2.1.28). Catalysed by benzaldehyde dehydrogenase (NAD): CBF45_13895.
  Toluene => o-Cresol. Toluene + Oxygen + NADH + H+ <=> o-Cresol + NAD+ + H2O (R03560, EC 1.14.13.243). Catalysed by phenol/toluene 2-monooxygenase (NADH) P3/A3: CBF45_04550; phenol/toluene 2-monooxygenase (NADH) P1/A1: CBF45_04560; phenol/toluene 2-monooxygenase (NADH) P2/A2: CBF45_04555; phenol/toluene 2-monooxygenase (NADH) P4/A4: CBF45_04545; phenol/toluene 2-monooxygenase (NADH) P5/A5: CBF45_04540; phenol/toluene 2-monooxygenase (NADH) P0/A0: CBF45_04565.
  o-Cresol => 2,3-Dihydroxytoluene. o-Cresol + Oxygen + NADH + H+ <=> 2,3-Dihydroxytoluene + NAD+ + H2O (R03608, EC 1.14.13.243). Catalysed by phenol/toluene 2-monooxygenase (NADH) P3/A3: CBF45_04550; phenol/toluene 2-monooxygenase (NADH) P1/A1: CBF45_04560; phenol/toluene 2-monooxygenase (NADH) P2/A2: CBF45_04555; phenol/toluene 2-monooxygenase (NADH) P4/A4: CBF45_04545; phenol/toluene 2-monooxygenase (NADH) P5/A5: CBF45_04540; phenol/toluene 2-monooxygenase (NADH) P0/A0: CBF45_04565.
  3-Hydroxybenzaldehyde => 3-Hydroxybenzoate. 3-Hydroxybenzaldehyde + NAD+ + H2O <=> 3-Hydroxybenzoate + NADH + H+ (R07667, EC 1.2.1.28). Catalysed by benzaldehyde dehydrogenase (NAD): CBF45_13895.
  4-Hydroxybenzaldehyde => 4-Hydroxybenzoate. 4-Hydroxybenzaldehyde + NAD+ + H2O <=> 4-Hydroxybenzoate + NADH + H+ (R01293, EC 1.2.1.28). Catalysed by benzaldehyde dehydrogenase (NAD): CBF45_13895.
  3-Chloro-2-methyldienelactone => 3-Chloro-2-methylmaleylacetate. 3-Chloro-2-methyldienelactone + H2O <=> 3-Chloro-2-methylmaleylacetate (R09220, EC 3.1.1.45). Catalysed by carboxymethylenebutenolidase: CBF45_11000.
  2-Chloro-5-methyl-cis-dienelactone => 2-Chloro-5-methylmaleylacetate. 2-Chloro-5-methyl-cis-dienelactone + H2O <=> 2-Chloro-5-methylmaleylacetate (R09222, EC 3.1.1.45). Catalysed by carboxymethylenebutenolidase: CBF45_11000.
